m-cresol degradation in [Clostridium] innocuum
Subsystem of Clostridium_innocuum_HFG2 (aitorres2/Analysis-of-Metabolic-Interactions-in-a-Synthetic-Consortium-Including-Butyrogenic-Gut-Microbes), a genome-scale metabolic model of [Clostridium] innocuum. It holds 10 reactions and 2 genes.

1. 4-Hydroxybenzaldehyde:NADP+ oxidoreductase, EC 1.2.1.7
   H2O + NADP + p-Hydroxybenzaldehyde <-> 2 H+ + NADPH + 4-Hydroxybenzoate  (cytosol)
   Genes: contig_9_56053_54776
   KEGG R01294; MetaNetX MNXR106904

2. benzaldehyde:NADP+ oxidoreductase, EC 1.2.1.7
   H2O + NADP + Benzaldehyde <-> 2 H+ + NADPH + Benzoate  (cytosol)
   Genes: contig_9_56053_54776
   KEGG R01420; MetaNetX MNXR106982

3. Phenylethylalcohol:NAD+ oxidoreductase, EC 1.1.1.1
   NAD + 2-phenylethanol <-> H+ + NADH + alpha-Tolualdehyde  (cytosol)
   Genes: contig_46_54014_52830
   KEGG R02611; MetaNetX MNXR95722

4. 4-Hydroxyphenylethanol:NAD+ oxidoreductase, EC 1.1.1.1
   NAD + Tyrosol <-> H+ + NADH + 4-Hydroxyphenylacetaldehyde  (cytosol)
   Genes: contig_46_54014_52830
   KEGG R04304; MetaNetX MNXR108795

5. p-Methylbenzaldehyde:NADP+ oxidoreductase, EC 1.2.1.7
   H2O + NADP + p-Tolualdehyde <-> 2 H+ + NADPH + Toluate  (cytosol)
   Genes: contig_9_56053_54776
   KEGG R05289; MetaNetX MNXR109459

6. Benzaldehyde dehydrogenase, EC 1.2.1.7
   H2O + NAD + p-Tolualdehyde <-> 2 H+ + NADH + Toluate  (cytosol)
   Genes: contig_9_56053_54776
   MetaNetX MNXR95031

7. rxn03934, EC 1.2.1.7
   H2O + NADP + o-Tolualdehyde <-> 2 H+ + NADPH + o-Toluate  (cytosol)
   Genes: contig_9_56053_54776
   KEGG R05663; MetaNetX MNXR109745

8. rxn03935, EC 1.2.1.7
   H2O + NADP + m-Tolualdehyde <-> 2 H+ + NADPH + m-toluate  (cytosol)
   Genes: contig_9_56053_54776
   KEGG R05664; MetaNetX MNXR109746

9. Benzaldehyde dehydrogenase, EC 1.2.1.7
   H2O + NAD + m-Tolualdehyde <-> 2 H+ + NADH + m-toluate  (cytosol)
   Genes: contig_9_56053_54776
   MetaNetX MNXR94915

10. 3-hydroxybenzaldehyde:NADP+ oxidoreductase, EC 1.2.1.7
   H2O + NADP + 3-Hydroxybenzaldehyde <-> 2 H+ + NADPH + 3-Hydroxybenzoate  (cytosol)
   Genes: contig_9_56053_54776
   KEGG R07666; MetaNetX MNXR111261

Genes: contig_9_56053_54776, contig_46_54014_52830